blankName (bioengtaltech/eciYali5-GEM): N-Glycan biosynthesis
Organism: Yarrowia lipolytica CLIB122
10 reactions and 10 genes.

reaction | equation | compartment | EC | gene rule | PMID
192_EXP_1: alpha 1,2-mannosyltransferase | beta-D-mannosyldiacetylchitobiosyldiphosphodolichol [Golgi] + GDP-alpha-D-mannose [Golgi] + 1.81845 prot_Q6CHQ0 [cytoplasm] → alpha-D-mannosyl-beta-D-mannosyldiacetylchitobiosyldiphosphodolichol_C38H68N2O27P2(C5H8)n [Golgi] + GDP [Golgi] + H+_p+1 [Golgi] | several | - | YALI0A06589g | -
192_EXP_2: alpha 1,2-mannosyltransferase | beta-D-mannosyldiacetylchitobiosyldiphosphodolichol [Golgi] + GDP-alpha-D-mannose [Golgi] + 0.174016 prot_Q6CG17 [cytoplasm] → alpha-D-mannosyl-beta-D-mannosyldiacetylchitobiosyldiphosphodolichol_C38H68N2O27P2(C5H8)n [Golgi] + GDP [Golgi] + H+_p+1 [Golgi] | several | - | YALI0B01672g | -
192_EXP_3: alpha 1,2-mannosyltransferase | beta-D-mannosyldiacetylchitobiosyldiphosphodolichol [Golgi] + GDP-alpha-D-mannose [Golgi] + 12.4342 prot_Q6C7C7 [cytoplasm] → alpha-D-mannosyl-beta-D-mannosyldiacetylchitobiosyldiphosphodolichol_C38H68N2O27P2(C5H8)n [Golgi] + GDP [Golgi] + H+_p+1 [Golgi] | several | - | YALI0E01892g | -
192_EXP_4: alpha 1,2-mannosyltransferase | beta-D-mannosyldiacetylchitobiosyldiphosphodolichol [Golgi] + GDP-alpha-D-mannose [Golgi] + 5.74658 prot_Q6C0C8 [cytoplasm] → alpha-D-mannosyl-beta-D-mannosyldiacetylchitobiosyldiphosphodolichol_C38H68N2O27P2(C5H8)n [Golgi] + GDP [Golgi] + H+_p+1 [Golgi] | several | - | YALI0F25817g | -
228: beta-1,4 mannosyltransferase | GDP-alpha-D-mannose + N,N'-diacetylchitobiosyldiphosphodolichol + 5.82277 prot_Q6C3K2 → GDP + beta-D-mannosyldiacetylchitobiosyldiphosphodolichol | cytoplasm | - | YALI0E34133g | -
360: dolichol kinase | CTP + dolichol + 15.8818 prot_Q6C5D6 → H+_p+1 + CDP + dolichyl phosphate_C20H37O4P(C5H8)n | cytoplasm | - | YALI0E18942g | -
361: dolichyl-phosphate D-mannosyltransferase | GDP-alpha-D-mannose [cytoplasm] + dolichyl phosphate_C20H37O4P(C5H8)n [cytoplasm] + 0.0947579 prot_Q6CA34 [cytoplasm] → GDP [cytoplasm] + dolichyl D-mannosyl phosphate_C26H47O9P(C5H8)n [endoplasmic reticulum] | several | - | YALI0D06281g | -
362_EXP_1: dolichyl-phosphate-mannose--protein mannosyltransferase | dolichyl D-mannosyl phosphate_C26H47O9P(C5H8)n [endoplasmic reticulum] + 1.69557 prot_Q6CAY4 [cytoplasm] → H+_p+1 [endoplasmic reticulum] + dolichyl phosphate_C20H37O4P(C5H8)n [endoplasmic reticulum] + mannan [endoplasmic reticulum] | several | - | YALI0C23364g | -
362_EXP_2: dolichyl-phosphate-mannose--protein mannosyltransferase | dolichyl D-mannosyl phosphate_C26H47O9P(C5H8)n [endoplasmic reticulum] + 1.7007 prot_Q6C6V5 [cytoplasm] → H+_p+1 [endoplasmic reticulum] + dolichyl phosphate_C20H37O4P(C5H8)n [endoplasmic reticulum] + mannan [endoplasmic reticulum] | several | - | YALI0E05929g | -
362_EXP_3: dolichyl-phosphate-mannose--protein mannosyltransferase | dolichyl D-mannosyl phosphate_C26H47O9P(C5H8)n [endoplasmic reticulum] + 1.86326 prot_Q6C5U6 [cytoplasm] → H+_p+1 [endoplasmic reticulum] + dolichyl phosphate_C20H37O4P(C5H8)n [endoplasmic reticulum] + mannan [endoplasmic reticulum] | several | - | YALI0E15081g | -